Novobiocin biosynthesis in Spirochaeta thermophila (strain ATCC 700085 / DSM 6578 / Z-1203)
Subsystem of Path2Models BMID000000142131, a genome-scale metabolic model of Spirochaeta thermophila (strain ATCC 700085 / DSM 6578 / Z-1203). It holds 1 reaction and 1 gene.
The model assigns no subsystems; reactions are grouped by the KEGG pathway of their KEGG reaction, so a group may be only a fragment of its pathway. Arrows are two-way because the pipeline did not curate directions.

1. L-tyrosine:2-oxoglutarate aminotransferase, EC 2.6.1.1, 2.6.1.5, 2.6.1.57, 2.6.1.9
   2-oxoglutarate + L-tyrosine zwitterion <-> 3-(4-hydroxyphenyl)pyruvate + L-glutamate  (intracellular)
   Genes: Spith_1478